Threonine and Lysine Metabolism in an organism or community that the file does not name
Subsystem of GCF_001422865 (apachecolab/GEM-Generation-Pipeline), a genome-scale metabolic model of an organism or community that the file does not name. It holds 14 reactions and 22 genes.
The model file names no subsystems; reactions are grouped by the subsystem or pathway that their identifiers have in BiGG, VMH, KEGG or MetaCyc, so a group may be only a fragment of its pathway.

1. L-2-amino-3-oxobutanoate decarboxylation (spontaneous) (AOBUTDs), EC 1.1.1.381
   L-2-Amino-3-oxobutanoate + H+ → Aminoacetone + CO2  (cytosol)
   Genes: none (spontaneous)

2. Aspartate kinase (ASPK), EC 2.7.2.4
   L-Aspartate + ATP ⇌ 4-Phospho-L-aspartate + ADP  (cytosol)
   Genes: WP_055963153.1

3. Aspartate-semialdehyde dehydrogenase (ASAD), EC 1.2.1.11
   L-Aspartate 4-semialdehyde + NADP+ + Phosphate ⇌ 4-Phospho-L-aspartate + H+ + NADPH  (cytosol)
   Genes: WP_235497373.1

4. Homoserine dehydrogenase (NADPH) (HSDy), EC 1.1.1.3
   L-Homoserine + NADP+ ⇌ L-Aspartate 4-semialdehyde + H+ + NADPH  (cytosol)
   Genes: WP_055966917.1

5. Dihydrodipicolinate synthase (DHDPS)
   L-Aspartate 4-semialdehyde + Pyruvate → 2,3-Dihydrodipicolinate + 2 H2O + H+  (cytosol)
   Genes: WP_055964098.1 or WP_056576962.1 or WP_056577221.1

6. Dihydrodipicolinate reductase (NADPH) (DHDPRy), EC 1.3.1.26
   2,3-Dihydrodipicolinate + H+ + NADPH → NADP+ + 2,3,4,5-Tetrahydrodipicolinate  (cytosol)
   Genes: WP_055967452.1

7. Tetrahydrodipicolinate succinylase (THDPS), EC 2.3.1.117
   H2O + Succinyl-CoA + 2,3,4,5-Tetrahydrodipicolinate → CoA + N-Succinyl-2-L-amino-6-oxoheptanedioate  (cytosol)
   Genes: WP_055968700.1 or WP_056552066.1

8. Succinyldiaminopimelate transaminase (SDPTA), EC 2.6.1.17
   2-Oxoglutarate + N-Succinyl-LL-2,6-diaminoheptanedioate ⇌ L-Glutamate + N-Succinyl-2-L-amino-6-oxoheptanedioate  (cytosol)
   Genes: WP_055964833.1 or WP_055970575.1 or WP_056573076.1

9. Homoserine kinase (HSK), EC 2.7.1.39
   ATP + L-Homoserine → ADP + H+ + O-Phospho-L-homoserine  (cytosol)
   Genes: WP_055966921.1

10. Threonine synthase (THRS), EC 4.2.3.1
   H2O + O-Phospho-L-homoserine → Phosphate + L-Threonine  (cytosol)
   Genes: WP_055966169.1 or WP_055966919.1

11. Succinyl-diaminopimelate desuccinylase (SDPDS), EC 3.5.1.18
   H2O + N-Succinyl-LL-2,6-diaminoheptanedioate → LL-2,6-Diaminoheptanedioate + Succinate  (cytosol)
   Genes: WP_055961191.1 or WP_056556749.1 or WP_056574252.1 or WP_056577342.1

12. Diaminopimelate epimerase (DAPE), EC 5.1.1.7
   LL-2,6-Diaminoheptanedioate ⇌ Meso-2,6-Diaminoheptanedioate  (cytosol)
   Genes: WP_056577010.1

13. Diaminopimelate decarboxylase (DAPDC), EC 4.1.1.20
   Meso-2,6-Diaminoheptanedioate + H+ → CO2 + L-Lysine  (cytosol)
   Genes: WP_056576689.1

14. Lysine decarboxylase (LYSDC), EC 4.1.1.18
   H+ + L-Lysine → 1,5-Diaminopentane + CO2  (cytosol)
   Genes: WP_235492851.1